# Sulfur cycle - Streptomonospora nanhaiensis
KEGG pathway snah01320
Organism: Streptomonospora nanhaiensis (Prokaryotes > Bacteria > Actinomycetota > Streptomonospora)
The steps and any description are KEGG's general ones. This genome's genes are matched to them by orthology.
Class: Pathway map

Assimilatory sulfate reduction, sulfate => H2S (module M00176, partly present)
1. Sulfate => Adenylyl sulfate. ATP + Sulfate <=> Diphosphate + Adenylyl sulfate (R00529, EC 2.7.7.4). Catalysed by sulfate adenylyltransferase subunit 1: cysN (OUQ99_04290); sulfate adenylyltransferase subunit 2: cysD (OUQ99_04285); sulfate adenylyltransferase: cysC (OUQ99_26990).
2. Adenylyl sulfate => 3'-Phosphoadenylyl sulfate. Reaction R00509. No gene is listed for this step.
3. 3'-Phosphoadenylyl sulfate => Sulfite. Thioredoxin + 3'-Phosphoadenylyl sulfate <=> Thioredoxin disulfide + Sulfite + Adenosine 3',5'-bisphosphate (R02021, EC 1.8.4.8). Catalysed by phosphoadenosine phosphosulfate reductase: OUQ99_10265.
4. Sulfite => Hydrogen sulfide. Hydrogen sulfide + 6 Oxidized ferredoxin + 3 H2O <=> Sulfite + 6 Reduced ferredoxin + 6 H+ (R00859, EC 1.8.7.1). Catalysed by sulfite reductase (ferredoxin): OUQ99_10275.

Further reactions
Hydrogen sulfide => L-Cysteine. O-Acetyl-L-serine + Hydrogen sulfide <=> L-Cysteine + Acetate (R00897, EC 2.5.1.47). Catalysed by cysteine synthase: OUQ99_07365, OUQ99_13065.
